Lactobacillus casei M36 (Tjmoutinho/Lactobacillus): Exchange and demand reactions
Organism: Lacticaseibacillus casei M36
107 reactions.

Boundary reactions, extracellular, both ways: H+; L-methionine R-oxide; Pb; Glycine; L-alanylglycine; ala-L-Thr-L; ala-L-glu-L; Salicin; Cd2+; GLUM; D-Fructose; Glycerol-3-phosphate; H2O; Cu2+; D-Mannitol; Cys-Gly; GLCN; NH3; hexanesulfonate; Fe2+; Maltose; Glycerol; Gly-Met; Phosphate; L-Methionine; Choline sulfate; Zn2+; Choline; ala-L-asp-L; Sucrose; Melibiose; ethanesulfonate; Dulcose; Taurine; 2-keto-3-deoxygluconate; Gly-Phe; D-Serine; L-Serine; Xylose; D-Methionine; N-Acetyl-D-glucosamine; Butyro-betaine; Gly-Cys; Ursin; XAN; Gly-Gln; Riboflavin; Amylotriose; Sorbitol; D-Alanine; Mg; D-Mannose; Thyminose; Isethionate; butanesulfonate; L-Lysine; BET; Gly-Tyr; fe3; Na+; Mn2+; Co2+; ARSENOBETAINE; L-Methionine S-oxide; Hg2+; Ala-Leu; L-Cysteate; gly-asp-L; D-Glucose; MOPS; TRHL; D-Ribose; crotonobetaine; Sulfoacetate; gly-pro-L; Maltohexaose; Gly-Leu; O2; gly-glu-L; methanesulfonate; Ala-Gln; Uracil; L-Glutamine; met-L-ala-L; gly-asn-L; K+; Ala-His; Thiamin; CELB; L-Inositol; CO2; ocdca; Palmitate; Nicotinamide ribonucleotide; Cl-; L-Arginine; Sulfate; L-Tryptophan; L-Isoleucine; Ca2+; Heme; Menaquinone 7; Folate; Spermidine; PAN; L-Valine.
Boundary reactions, cytosol, both ways: Biomass.